CC (cumbof/muODE): poly(3-O-beta-D-glucopyranosyl-N-acetylgalactosamine 1-phosphate) wall teichoic acid biosynthesis
Organism: an organism or community that the file does not name
4 reactions and 7 genes.

- H2O + ATP → Phosphate + H+ + ADP in the cytosol. ATP phosphohydrolase (protein-secreting) (EC 7.1.2.2), encoded by CP102277_1_2215 or CP102277_1_3063 or CP102277_1_373 or CP102277_1_1980 or CP102277_1_2808 or CP102277_1_89.
- Prenol-45n teichoic acid + Peptidoglycan polymer (n-1 subunits) ⇌ H+ + Undecaprenylphosphate + glycerol teichoic acid (n=45), linked, unsubstituted in the cytosol. Teichoic acid (unsubstituted) export (EC 7.5.2.4), encoded by CP102277_1_996.
- Peptidoglycan polymer (n-1 subunits) + Prenol-45n teichoic acid-glucose substituted ⇌ H+ + Undecaprenylphosphate + glycerol teichoic acid (n=45), linked, glucose substituted in the cytosol. Teichoic acid (glucose substituted) export (EC 7.5.2.4), encoded by CP102277_1_996.
- Peptidoglycan polymer (n-1 subunits) + Prenol-45n teichoic acid-alanine substituted ⇌ H+ + Undecaprenylphosphate + glycerol teichoic acid (n=45), linked, D-ala substituted in the cytosol. Teichoic acid (D-alanine substituted) export (EC 7.5.2.4), encoded by CP102277_1_996.